One subsystem of Phycisphaera-mikurensis (paromita98/RECONSTRUCTION-OF-GENOME-SCALE-METABOLIC-MODEL), a genome-scale metabolic model of Phycisphaera mikurensis: 4 reactions and 4 genes.

reaction | equation | compartment | EC | gene rule | PMID
1-Deoxy-D-xylulose-5-phosphate pyruvate-lyase (carboxylating) | Pyruvate + H+ + Glyceraldehyde3-phosphate => CO2 + 1-deoxy-D-xylulose5-phosphate | cytosol | 2.2.1.7, 4.1.3.37 | NC_017080_1_3297144_3295138 | -
thiazole synthase | 1-deoxy-D-xylulose5-phosphate + C-terminal Gly-NH-CH(2)-C(O)SH residue + Iminoglycine => 2 H2O + (2R,5Z)-4-methyl-5-[2-(phosphonatooxy)ethylidene]-2,5-dihydro-1,3-thiazole-2-carboxylate + C-terminal Gly-Gly residue | cytosol | 2.8.1.10 | NC_017080_1_1667714_1666914 | -
RXN-9787 | L-Cysteine + a [ThiI sulfur-carrier protein]-L-cysteine => L-Alanine + a ThiI persulfide | cytosol | 2.8.1.7 | NC_017080_1_3591536_3592732 or NC_017080_1_3687474_3688703 | -
RXN-9788 | 2 Reducedferredoxin + a ThiI persulfide + Adenylated-ThiS-Proteins => AMP + 2 Oxidizedferredoxin + a [ThiI sulfur-carrier protein]-L-cysteine + C-terminal Gly-NH-CH(2)-C(O)SH residue | cytosol | 2.8.1.7 | NC_017080_1_3591536_3592732 or NC_017080_1_3687474_3688703 | -

Subsystem: thiazole component of thiamine diphosphate biosynthesis I